C_acetobutylicum (DriesClose/Validation-PaRMMoSaHN): PWY-8279
Organism: an organism or community that the file does not name
87 reactions and 13 genes.

1. Butanoate:CoA ligase (AMP-forming), EC 6.2.1.3
   ATP + CoA + Butyrate → PPi + H+ + AMP + Butyryl-CoA  (cytosol)

2. Palmitate:CoA ligase (AMP-forming), EC 6.2.1.3
   ATP + CoA + Palmitate → PPi + H+ + AMP + Palmitoyl-CoA  (cytosol)

3. FACOAL140(ISO), EC 6.2.1.3
   ATP + CoA + fa1 → PPi + AMP + fa1coa  (cytosol)

4. FACOAL150(anteiso), EC 6.2.1.3
   ATP + CoA + fa4 → PPi + AMP + fa4coa  (cytosol)

5. FACOAL150(ISO), EC 6.2.1.3
   ATP + CoA + fa3 → PPi + AMP + fa3coa  (cytosol)

6. FACOAL160(ISO), EC 6.2.1.3
   ATP + CoA + fa6 → PPi + AMP + fa6coa  (cytosol)

7. FACOAL170(anteiso), EC 6.2.1.3
   ATP + CoA + fa12 → PPi + AMP + fa12coa  (cytosol)

8. FACOAL170(ISO), EC 6.2.1.3
   ATP + CoA + fa11 → PPi + AMP + fa11coa  (cytosol)

9. (3R)-3-Hydroxybutanoyl-[acyl-carrier-protein] hydro-lyase, EC 4.2.1.59, 4.2.1.58, 4.2.1.60, 4.2.1.61
   (R)-3-Hydroxybutanoyl-[acyl-carrier protein] → H2O + But-2-enoyl-[acyl-carrier protein]  (cytosol)
   Genes: BCPNCO_18225

10. 3-hydroxyacyl-[acyl-carrier-protein] dehydratase (n-C4:0), EC 4.2.1.59, 4.2.1.58, 4.2.1.60, 4.2.1.61
   (R)-3-Hydroxyacyl-[acyl-carrier protein] ⇌ H2O + But-2-enoyl-[acyl-carrier protein]  (cytosol)
   Genes: BCPNCO_18225

11. (3R)-3-Hydroxybutanoyl-[acyl-carrier-protein] hydro-lyase, EC 2.3.1.85, 2.3.1.86
   D-3-Hydroxyhexanoyl-[acp] ⇌ H2O + (2E)-Hexenoyl-[acp]  (cytosol)
   Genes: BCPNCO_18225 or BCPNCO_18240 or BCPNCO_18245

12. Hexanoyl-[acyl-carrier protein]:oxoacyl- and enoyl-reducing and thioester-hydrolysing), EC 2.3.1.86, 2.3.1.85
   H+ + NADPH + (2E)-Hexenoyl-[acp] → NADP + Hexanoyl-ACP  (cytosol)
   Genes: BCPNCO_18240 or BCPNCO_18250

13. hexanoyl-[acyl-carrier protein]:malonyl-[acyl-carrier-protein] C-acyltransferase (decarboxylating), EC 2.3.1.179, 2.3.1.41
   H+ + Hexanoyl-ACP + Malonyl-acyl-carrierprotein- → CO2 + 3-oxooctanoyl-acp + ACP  (cytosol)
   Genes: BCPNCO_10345 or BCPNCO_18235 or BCPNCO_18240 or BCPNCO_18245 or BCPNCO_18260 or BCPNCO_19560

14. (3R)-3-Hydroxyoctanoyl-[acyl-carrier-protein]:NADP+ oxidoreductase, EC 2.3.1.85, 2.3.1.86
   NADP + (R)-3-Hydroxyoctanoyl-[acyl-carrier protein] ⇌ H+ + NADPH + 3-oxooctanoyl-acp  (cytosol)
   Genes: BCPNCO_02035 or BCPNCO_13265 or BCPNCO_18240 or BCPNCO_18245

15. (3R)-3-Hydroxypalmitoyl-[acyl-carrier-protein] hydro-lyase, EC 2.3.1.85, 2.3.1.86
   R-3-hydroxypalmitoyl-acyl-carrierprotein- ⇌ H2O + (2E)-Hexadecenoyl-[acp]  (cytosol)
   Genes: BCPNCO_18225 or BCPNCO_18240 or BCPNCO_18245

16. trans hexadecenoyl-[acp] reductase (NADPH, B-specific), EC 1.3.1.10, 1.3.1.104, 1.3.1.39
   H+ + NADPH + (2E)-Hexadecenoyl-[acp] ⇌ NADP + Palmitoyl-ACP  (cytosol)
   Genes: BCPNCO_18250

17. 3-oxoacyl-[acyl-carrier-protein] synthase (n-C18:0), EC 2.3.1.179, 2.3.1.41
   H+ + Malonyl-acyl-carrierprotein- + Palmitoyl-ACP → CO2 + ACP + 3-Oxooctadecanoyl-[acyl-carrier protein]  (cytosol)
   Genes: BCPNCO_10345 or BCPNCO_18235 or BCPNCO_19560

18. 3-oxoacyl-[acyl-carrier-protein] reductase (n-C18:0), EC 1.1.1.100
   H+ + NADPH + 3-Oxooctadecanoyl-[acyl-carrier protein] ⇌ NADP + R-3-Hydroxyoctadecanoyl-acyl-carrierprotein-  (cytosol)
   Genes: BCPNCO_02035 or BCPNCO_13265

19. 3-hydroxyacyl-[acyl-carrier-protein] dehydratase (n-C18:0), EC 4.2.1.59, 4.2.1.58, 4.2.1.60, 4.2.1.61
   R-3-Hydroxyoctadecanoyl-acyl-carrierprotein- → H2O + trans-octadec-2-enoyl-[acyl-carrier protein]  (cytosol)
   Genes: BCPNCO_18225

20. (3R)-3-Hydroxybutanoyl-[acyl-carrier-protein] hydro-lyase, EC 2.3.1.85, 2.3.1.86
   (R)-3-Hydroxyoctanoyl-[acyl-carrier protein] → H2O + (2E)-Octenoyl-[acp]  (cytosol)
   Genes: BCPNCO_18225 or BCPNCO_18240 or BCPNCO_18245

21. Octanoyl-[acyl-carrier protein]:malonyl-CoA C-acyltransferase(decarboxylating, oxoacyl- and enoyl-reducing and thioester-hydrolysing), EC 2.3.1.86, 2.3.1.85
   H+ + NADPH + (2E)-Octenoyl-[acp] → NADP + Octanoyl-ACP  (cytosol)
   Genes: BCPNCO_18240 or BCPNCO_18250

22. Octanoyl-[acyl-carrier protein]:malonyl-[acyl-carrier-protein] C-acyltransferase (decarboxylating), EC 2.3.1.179, 2.3.1.41
   H+ + Octanoyl-ACP + Malonyl-acyl-carrierprotein- → CO2 + 3-oxodecanoyl-acp + ACP  (cytosol)
   Genes: BCPNCO_10345 or BCPNCO_18235 or BCPNCO_18240 or BCPNCO_18245 or BCPNCO_18260 or BCPNCO_19560

23. (3R)-3-Hydroxydecanoyl-[acyl-carrier-protein]:NADP+ oxidoreductase, EC 2.3.1.85, 2.3.1.86
   H+ + NADPH + 3-oxodecanoyl-acp → NADP + (R)-3-Hydroxydecanoyl-[acyl-carrier protein]  (cytosol)
   Genes: BCPNCO_02035 or BCPNCO_13265 or BCPNCO_18240 or BCPNCO_18245

24. (3R)-3-Hydroxybutanoyl-[acyl-carrier-protein] hydro-lyase, EC 2.3.1.85, 2.3.1.86
   (R)-3-Hydroxydecanoyl-[acyl-carrier protein] ⇌ H2O + (2E)-Decenoyl-[acp]  (cytosol)
   Genes: BCPNCO_18225 or BCPNCO_18240 or BCPNCO_18245

25. fatty-acyl-ACP hydrolase, EC 3.1.2.14
   H2O + Octanoyl-ACP → H+ + ACP + octanoate  (cytosol)

26. octanoyl-CoA ligase, EC 6.2.1.3
   ATP + CoA + octanoate → PPi + H+ + AMP + Octanoyl-CoA  (cytosol)

27. (3R)-3-Hydroxypalmitoyl-[acyl-carrier-protein] hydro-lyase, EC 2.3.1.85, 2.3.1.86
   HMA ⇌ H2O + (2E)-Tetradecenoyl-[acp]  (cytosol)
   Genes: BCPNCO_18225 or BCPNCO_18240 or BCPNCO_18245

28. (3R)-3-Hydroxypalmitoyl-[acyl-carrier-protein]:NADP+ oxidoreductase, EC 2.3.1.85, 2.3.1.86
   NADP + R-3-hydroxypalmitoyl-acyl-carrierprotein- ⇌ H+ + NADPH + 3-oxohexadecanoyl-acp  (cytosol)
   Genes: BCPNCO_02035 or BCPNCO_13265 or BCPNCO_18240 or BCPNCO_18245

29. (3R)-3-Hydroxyhexanoyl-[acyl-carrier-protein]:NADP+ oxidoreductase, EC 2.3.1.85, 2.3.1.86
   NADP + D-3-Hydroxyhexanoyl-[acp] ⇌ H+ + NADPH + 3-Oxohexanoyl-[acp]  (cytosol)
   Genes: BCPNCO_02035 or BCPNCO_13265 or BCPNCO_18240 or BCPNCO_18245

30. (3R)-3-Hydroxybutanoyl-[acyl-carrier protein]:NADP+ oxidoreductase, EC 2.3.1.85, 2.3.1.86
   NADP + (R)-3-Hydroxybutanoyl-[acyl-carrier protein] ⇌ H+ + NADPH + Acetoacetyl-ACP  (cytosol)
   Genes: BCPNCO_02035 or BCPNCO_13265 or BCPNCO_18240 or BCPNCO_18245

31. (3R)-3-Hydroxydodecanoyl-[acyl-carrier-protein]:NADP+ oxidoreductase, EC 2.3.1.85, 2.3.1.86
   NADP + D-3-Hydroxydodecanoyl-[acp] ⇌ H+ + NADPH + 3-oxododecanoyl-acp  (cytosol)
   Genes: BCPNCO_02035 or BCPNCO_13265 or BCPNCO_18240 or BCPNCO_18245

32. (3R)-3-Hydroxytetradecanoyl-[acyl-carrier-protein]:NADP+ oxidoreductase, EC 2.3.1.85, 2.3.1.86
   NADP + HMA ⇌ H+ + NADPH + 3-oxotetradecanoyl-acp  (cytosol)
   Genes: BCPNCO_02035 or BCPNCO_13265 or BCPNCO_18240 or BCPNCO_18245

33. Tetradecanoyl-[acyl-carrier protein]:malonyl-[acyl-carrier-protein] C-acyltransferase (decarboxylating), EC 2.3.1.179, 2.3.1.41
   H+ + Myristoyl-ACP + Malonyl-acyl-carrierprotein- → CO2 + 3-oxohexadecanoyl-acp + ACP  (cytosol)
   Genes: BCPNCO_10345 or BCPNCO_18235 or BCPNCO_18240 or BCPNCO_18245 or BCPNCO_18260 or BCPNCO_19560

34. butyryl-[acyl-carrier protein]:malonyl-[acyl-carrier-protein] C-acyltransferase (decarboxylating), EC 2.3.1.179, 2.3.1.41
   H+ + Butyryl-ACP + Malonyl-acyl-carrierprotein- → CO2 + 3-Oxohexanoyl-[acp] + ACP  (cytosol)
   Genes: BCPNCO_10345 or BCPNCO_18235 or BCPNCO_18240 or BCPNCO_18245 or BCPNCO_18260 or BCPNCO_19560

35. Decanoyl-[acyl-carrier protein]:malonyl-[acyl-carrier-protein] C-acyltransferase (decarboxylating), EC 2.3.1.179, 2.3.1.41
   H+ + Decanoyl-ACP + Malonyl-acyl-carrierprotein- → CO2 + 3-oxododecanoyl-acp + ACP  (cytosol)
   Genes: BCPNCO_10345 or BCPNCO_18235 or BCPNCO_18240 or BCPNCO_18245 or BCPNCO_18260 or BCPNCO_19560

36. Dodecanoyl-[acyl-carrier protein]: malonyl-CoA C-acyltransferase(decarboxylating, oxoacyl- and enoyl-reducing and thioester-hydrolysing), EC 2.3.1.86, 2.3.1.85
   H+ + NADPH + (2E)-Dodecenoyl-[acp] → NADP + Dodecanoyl-ACP  (cytosol)
   Genes: BCPNCO_18240 or BCPNCO_18250

37. dodecanoyl-[acyl-carrier-protein]:malonyl-[acyl-carrier-protein] C-acyltransferase (decarboxylating), EC 2.3.1.179, 2.3.1.41
   H+ + Dodecanoyl-ACP + Malonyl-acyl-carrierprotein- → CO2 + 3-oxotetradecanoyl-acp + ACP  (cytosol)
   Genes: BCPNCO_10345 or BCPNCO_18235 or BCPNCO_18240 or BCPNCO_18245 or BCPNCO_18260 or BCPNCO_19560

38. Dodecanoyl-[acyl-carrier-protein] hydrolase, EC 3.1.2.21
   H2O + Dodecanoyl-ACP → H+ + ACP + ddca  (cytosol)
   Genes: BCPNCO_05400 or BCPNCO_11485 or BCPNCO_18680

39. acyl-coenzyme A ligase, EC 6.2.1.3
   ATP + CoA + ddca → PPi + H+ + AMP + Lauroyl-CoA  (cytosol)

40. Acyl-[acyl-carrier protein]:NADP+ oxidoreductase (A-specific), EC 1.3.1.10, 1.3.1.104, 1.3.1.39
   H+ + NADPH + trans-2,3-Dehydroacyl-[acyl-carrier protein] → NADP + Acyl-[acyl-carrier protein]  (cytosol)
   Genes: BCPNCO_18250

41. (3R)-3-Hydroxypalmitoyl-[acyl-carrier protein] hydro-lyase, EC 4.2.1.59, 4.2.1.58, 4.2.1.60, 4.2.1.61
   R-3-hydroxypalmitoyl-acyl-carrierprotein- ⇌ H2O + 2-Hexadecenoyl-[acyl-carrier protein]  (cytosol)
   Genes: BCPNCO_18225

42. 3-oxoacyl-[acyl-carrier-protein] synthase (n-C12:1), EC 2.3.1.179, 2.3.1.41
   H+ + Malonyl-acyl-carrierprotein- + cis-dec-3-enoyl-[acyl-carrier protein] → CO2 + ACP + 3-oxo-cis-dodec-5-enoyl-[acyl-carrier protein]  (cytosol)
   Genes: BCPNCO_10345 or BCPNCO_18235 or BCPNCO_19560

43. 3-oxoacyl-[acyl-carrier-protein] reductase (n-C12:1), EC 1.1.1.100
   H+ + NADPH + 3-oxo-cis-dodec-5-enoyl-[acyl-carrier protein] ⇌ NADP + (R)-3-hydroxy-cis-dodec-5-enoyl-[acyl-carrier protein]  (cytosol)
   Genes: BCPNCO_02035 or BCPNCO_13265

44. 3-hydroxyacyl-[acyl-carrier-protein] dehydratase (n-C12:1), EC 4.2.1.59, 4.2.1.58, 4.2.1.60, 4.2.1.61
   (R)-3-hydroxy-cis-dodec-5-enoyl-[acyl-carrier protein] → H2O + trans-3-cis-5-dodecenoyl-[acyl-carrier protein]  (cytosol)
   Genes: BCPNCO_18225

45. 3-oxoacyl-[acyl-carrier-protein] synthase (n-C14:1), EC 2.3.1.179, 2.3.1.41
   H+ + Malonyl-acyl-carrierprotein- + cis-dodec-5-enoyl-[acyl-carrier protein] → CO2 + ACP + 3-oxo-cis-myristol-7-eoyl-[acyl-carrier protein]  (cytosol)
   Genes: BCPNCO_10345 or BCPNCO_18235 or BCPNCO_19560

46. 3-oxoacyl-[acyl-carrier-protein] reductase (n-C14:1), EC 1.1.1.100
   H+ + NADPH + 3-oxo-cis-myristol-7-eoyl-[acyl-carrier protein] ⇌ NADP + (R)-3-hydroxy-cis-myristol-7-eoyl-[acyl-carrier protein]  (cytosol)
   Genes: BCPNCO_02035 or BCPNCO_13265

47. 3-hydroxyacyl-[acyl-carrier-protein] dehydratase (n-C14:1), EC 4.2.1.59, 4.2.1.58, 4.2.1.60, 4.2.1.61
   (R)-3-hydroxy-cis-myristol-7-eoyl-[acyl-carrier protein] → H2O + trans-3-cis-7-myristoleoyl-[acyl-carrier protein]  (cytosol)
   Genes: BCPNCO_18225

48. 3-oxoacyl-[acyl-carrier-protein] synthase (n-C16:1), EC 2.3.1.179, 2.3.1.41
   H+ + Malonyl-acyl-carrierprotein- + Tetradecenoyl-ACP → CO2 + ACP + 3-oxo-cis-palm-9-eoyl-[acyl-carrier protein]  (cytosol)
   Genes: BCPNCO_10345 or BCPNCO_18235 or BCPNCO_19560

49. 3-oxoacyl-[acyl-carrier-protein] reductase (n-C16:1), EC 1.1.1.100
   H+ + NADPH + 3-oxo-cis-palm-9-eoyl-[acyl-carrier protein] ⇌ NADP + (R)-3-hydroxy-cis-palm-9-eoyl-[acyl-carrier protein]  (cytosol)
   Genes: BCPNCO_02035 or BCPNCO_13265

50. 3-hydroxyacyl-[acyl-carrier-protein] dehydratase (n-C16:1), EC 4.2.1.59, 4.2.1.58, 4.2.1.60, 4.2.1.61
   (R)-3-hydroxy-cis-palm-9-eoyl-[acyl-carrier protein] → H2O + trans-3-cis-9-palmitoleoyl-[acyl-carrier protein]  (cytosol)
   Genes: BCPNCO_18225

51. 3-oxoacyl-[acyl-carrier-protein] synthase (n-C18:1), EC 2.3.1.179, 2.3.1.41
   H+ + Malonyl-acyl-carrierprotein- + Hexadecenoyl-ACP → CO2 + ACP + 3-oxo-cis-vacc-11-enoyl-[acyl-carrier protein]  (cytosol)
   Genes: BCPNCO_10345 or BCPNCO_18235 or BCPNCO_19560

52. 3-oxoacyl-[acyl-carrier-protein] reductase (n-C18:1), EC 1.1.1.100
   H+ + NADPH + 3-oxo-cis-vacc-11-enoyl-[acyl-carrier protein] ⇌ NADP + (R)-3-hydroxy-cis-vacc-11-enoyl-[acyl-carrier protein]  (cytosol)
   Genes: BCPNCO_02035 or BCPNCO_13265

53. 3-hydroxyacyl-[acyl-carrier-protein] dehydratase (n-C18:1), EC 4.2.1.59, 4.2.1.58, 4.2.1.60, 4.2.1.61
   (R)-3-hydroxy-cis-vacc-11-enoyl-[acyl-carrier protein] → H2O + trans-3-cis-11-vacceoyl-[acyl-carrier protein]  (cytosol)
   Genes: BCPNCO_18225

54. fatty-acyl-ACP hydrolase, EC 3.1.2.14
   H2O + Decanoyl-ACP → H+ + ACP + Decanoate  (cytosol)

55. fatty-acid--CoA ligase (decanoate), peroxisomal, EC 6.2.1.3
   ATP + CoA + Decanoate → PPi + H+ + AMP + Decanoyl-CoA  (cytosol)

56. fatty-acyl-ACP hydrolase, EC 3.1.2.14
   H2O + Myristoyl-ACP → H+ + ACP + Myristic acid  (cytosol)

57. acyl-coenzyme A ligase, EC 6.2.1.3
   ATP + CoA + Myristic acid → PPi + H+ + AMP + Myristoyl-CoA  (cytosol)

58. fatty-acid-CoA ligase (decanoate transport via vectoral Co-A coupling), EC 6.2.1.3
   ATP [cytosol] + CoA [cytosol] + H+ [extracellular space] + Decanoate [extracellular space] → PPi [cytosol] + 2 H+ [cytosol] + AMP [cytosol] + Decanoyl-CoA [cytosol]

59. fatty-acid-CoA ligase (dodecanoate transport via vectoral Co-A coupling), EC 6.2.1.3
   ATP [cytosol] + CoA [cytosol] + H+ [extracellular space] + ddca [extracellular space] → PPi [cytosol] + 2 H+ [cytosol] + AMP [cytosol] + Lauroyl-CoA [cytosol]

60. fatty-acid-CoA ligase (tetradecanoate transport via vectoral Co-A coupling), EC 6.2.1.3
   ATP [cytosol] + CoA [cytosol] + H+ [extracellular space] + Myristic acid [extracellular space] → PPi [cytosol] + 2 H+ [cytosol] + AMP [cytosol] + Myristoyl-CoA [cytosol]

61. fatty-acid-CoA ligase (tetradecenoate transport via vectoral Co-A coupling), EC 6.2.1.3
   ATP [cytosol] + CoA [cytosol] + H+ [extracellular space] + tetradecenoate [extracellular space] → PPi [cytosol] + H+ [cytosol] + AMP [cytosol] + Tetradecenoyl-CoA [cytosol]

62. fatty-acid-CoA ligase (hexadecanoate transport via vectoral Co-A coupling), EC 6.2.1.3
   ATP [cytosol] + CoA [cytosol] + H+ [extracellular space] + Palmitate [extracellular space] → PPi [cytosol] + 2 H+ [cytosol] + AMP [cytosol] + Palmitoyl-CoA [cytosol]

63. fatty-acid-CoA ligase (hexadecenoate transport via vectoral Co-A coupling), EC 6.2.1.3
   ATP [cytosol] + CoA [cytosol] + H+ [extracellular space] + hexadecenoate [extracellular space] → PPi [cytosol] + H+ [cytosol] + AMP [cytosol] + Hexadecenoyl-CoA [cytosol]

64. fatty-acid-CoA ligase (octadecanoate transport via vectoral Co-A coupling), EC 6.2.1.3
   ATP [cytosol] + CoA [cytosol] + H+ [extracellular space] + ocdca [extracellular space] → PPi [cytosol] + 2 H+ [cytosol] + AMP [cytosol] + strcoa [cytosol]

65. fatty-acid-CoA ligase (octadecenoate transport via vectoral Co-A coupling), EC 6.2.1.3
   ATP [cytosol] + CoA [cytosol] + H+ [extracellular space] + octadecenoate [extracellular space] → PPi [cytosol] + H+ [cytosol] + AMP [cytosol] + Octadecenoyl-CoA [cytosol]

66. fatty-acid-CoA ligase (hexanoate transport via vectoral Co-A coupling), EC 6.2.1.3
   ATP [cytosol] + CoA [cytosol] + H+ [extracellular space] + Hexanoate [extracellular space] → PPi [cytosol] + 2 H+ [cytosol] + AMP [cytosol] + Hexanoyl-CoA [cytosol]

67. fatty-acid-CoA ligase (octanoate transport via vectoral Co-A coupling), EC 6.2.1.3
   ATP [cytosol] + CoA [cytosol] + H+ [extracellular space] + octanoate [extracellular space] → PPi [cytosol] + 2 H+ [cytosol] + AMP [cytosol] + Octanoyl-CoA [cytosol]

68. fatty-acid--CoA ligase (octadecynoate), EC 6.2.1.3
   ATP + CoA + octadecynoate → PPi + AMP + Octadecynoyl-CoA  (cytosol)

69. fatty-acyl-ACP hydrolase, EC 3.1.2.14
   H2O + Octadecanoyl-ACP → H+ + ACP + ocdca  (cytosol)

70. acyl-coenzyme A ligase, EC 6.2.1.3
   ATP + CoA + ocdca → PPi + H+ + AMP + strcoa  (cytosol)

71. fatty-acid--CoA ligase (Iso-C16:1), EC 6.2.1.3
   ATP + CoA + Fatty acid (Iso-C16:1) ⇌ PPi + H+ + AMP + Iso-C16:1 CoA  (cytosol)

72. fatty-acid--CoA ligase (anteiso-C17:1), EC 6.2.1.3
   ATP + CoA + Fatty acid (Anteiso-C17:1) ⇌ PPi + H+ + AMP + Anteiso-C17:1 CoA  (cytosol)

73. fatty-acid--CoA ligase (Iso-C17:1), EC 6.2.1.3
   ATP + CoA + Fatty acid (Iso-C17:1) ⇌ PPi + H+ + AMP + Iso-C17:1 CoA  (cytosol)

74. fatty-acid--CoA ligase (Iso-C14:0), EC 6.2.1.3
   ATP + CoA + fa1 → PPi + AMP + Iso-C14:0 CoA  (cytosol)

75. fatty-acid--CoA ligase (anteiso-C15:0), EC 6.2.1.3
   ATP + CoA + fa4 → PPi + AMP + Anteiso-C15:0 CoA  (cytosol)

76. fatty-acid--CoA ligase (Iso-C15:0), EC 6.2.1.3
   ATP + CoA + fa3 → PPi + AMP + Iso-C15:0 CoA  (cytosol)

77. fatty-acid--CoA ligase (Iso-C16:0), EC 6.2.1.3
   ATP + CoA + fa6 → PPi + AMP + Iso-C16:0 CoA  (cytosol)

78. fatty-acid--CoA ligase (Iso-C17:0), EC 6.2.1.3
   ATP + CoA + fa11 → PPi + AMP + Iso-C17:0 CoA  (cytosol)

79. acyl coa transferase (c18:1(c9)), EC 6.2.1.3
   ATP + CoA + Oleate → PPi + H+ + AMP + cis-octadec-9-enoyl-coa  (cytosol)

80. b-ketoacyl synthetase (Iso-C14:0), EC 2.3.1.179, 2.3.1.41
   12 H+ + 8 NADPH + 4 Malonyl-acyl-carrierprotein- + Iso-C6:0 ACP → 4 H2O + 4 CO2 + 8 NADP + 4 ACP + Iso-C14:0 ACP  (cytosol)
   Genes: BCPNCO_10345 or BCPNCO_18235 or BCPNCO_19560

81. b-ketoacyl synthetase (Iso-C15:0), EC 2.3.1.179, 2.3.1.41
   12 H+ + 8 NADPH + 4 Malonyl-acyl-carrierprotein- + Iso-C7:0 ACP → 4 H2O + 4 CO2 + 8 NADP + 4 ACP + iso-C15:0 ACP  (cytosol)
   Genes: BCPNCO_10345 or BCPNCO_18235 or BCPNCO_19560

82. b-ketoacyl synthetase (C15:0), EC 2.3.1.179, 2.3.1.41
   15 H+ + 10 NADPH + 5 Malonyl-acyl-carrierprotein- + Fatty Acid (n-C5:0 ACP) → 5 H2O + 5 CO2 + 10 NADP + 5 ACP + pentadecanoyl-ACP (n-C15:0ACP)  (cytosol)
   Genes: BCPNCO_10345 or BCPNCO_18235 or BCPNCO_19560

83. b-ketoacyl synthetase (Iso-C16:0), EC 2.3.1.179, 2.3.1.41
   15 H+ + 10 NADPH + 5 Malonyl-acyl-carrierprotein- + Iso-C6:0 ACP → 5 H2O + 5 CO2 + 10 NADP + 5 ACP + Iso-C16:0 ACP  (cytosol)
   Genes: BCPNCO_10345 or BCPNCO_18235 or BCPNCO_19560

84. b-ketoacyl synthetase (C17:0), EC 2.3.1.179, 2.3.1.41
   18 H+ + 12 NADPH + 6 Malonyl-acyl-carrierprotein- + Fatty Acid (n-C5:0 ACP) → 6 H2O + 6 CO2 + 12 NADP + 6 ACP + heptadecanoyl-ACP (n-C17:0ACP)  (cytosol)
   Genes: BCPNCO_10345 or BCPNCO_18235 or BCPNCO_19560

85. MALONYL-ACPDECARBOX-RXN, EC 2.3.1.179, 2.3.1.41
   H+ + Malonyl-acyl-carrierprotein- → CO2 + Acetyl-ACP  (cytosol)
   Genes: BCPNCO_10345 or BCPNCO_18235 or BCPNCO_19560

86. Acyl-[acyl-carrier-protein]:malonyl-[acyl-carrier-protein] C-acyltransferase (decarboxylating), EC 2.3.1.179, 2.3.1.41
   H+ + Malonyl-acyl-carrierprotein- + Acetyl-ACP → CO2 + Acetoacetyl-ACP + ACP  (cytosol)
   Genes: BCPNCO_10345 or BCPNCO_18235 or BCPNCO_18240 or BCPNCO_18245 or BCPNCO_18260 or BCPNCO_19560

87. RXN-9548, EC 3.1.2.14
   H2O + Stearoyl-[acyl-carrier protein] → H+ + ACP + ocdca  (cytosol)

Genes: BCPNCO_18225, BCPNCO_18240, BCPNCO_18245, BCPNCO_02035, BCPNCO_13265, BCPNCO_10345, BCPNCO_18235, BCPNCO_18260, BCPNCO_19560, BCPNCO_18250, BCPNCO_05400, BCPNCO_11485, BCPNCO_18680